Steroid Metabolism in Homo sapiens
Subsystem of testTissueModel (opencobra/cobratoolbox), a genome-scale metabolic model of Homo sapiens. It holds 58 reactions and 33 genes.

1. 5alpha-Dihydrotestosterone sulfotransferase (5ADTSTSTERONESULT), EC 2.8.2.2
   5alpha-Dihydrotestosterone + 3'-Phosphoadenylyl sulfate => 5alpha-Dihydrotestosterone sulfate + H+ + Adenosine 3',5'-bisphosphate  (cytosol)
   Genes: SULT2A1

2. 11-beta-hydroxysteroid dehydrogenase type 1 (HSD11B1r), EC 1.1.1.146
   Cortisone + H+ + NADPH <=> Cortisol + NADP+  (endoplasmic reticulum)
   Genes: (HSD11B1) or (HSD11B1)

3. 11-beta-hydroxysteroid dehydrogenase type 2 (HSD11B2r), EC 1.1.1.146
   Cortisone + H+ + NADH <=> Cortisol + NAD+  (endoplasmic reticulum)
   Genes: HSD11B2

4. 3 beta-hydroxysteroid dehydrogenase/delta 5-->4-isomerase type I (HSD3B13), EC 5.3.3.1
   17alpha-Hydroxypregnenolone + NAD+ => 17alpha-Hydroxyprogesterone + H+ + NADH  (cytosol)
   Genes: HSD3B1
   Note: Microsomal rxn
This is a conglomerated reaction - in actuality there is an intermediate: 
progen-5-ene-3,20,dione (C21H30O2) for pregnenolone
5-androstene-3,17-dione for dhea
HSDB13 added by inference from Payne + Hales Endocrine Reviews (2004) 25(6):947-970
17ahprgnlone -> 17ahprgstrn: the catalysis of this reaction (3rd in HSD3 family that was added) was inferred from above paper
NJ

5. Cytochrome P450 11A1, mitochondrial [Precursor] (P45011A1m), EC 1.14.15.6
   Cholesterol + H+ + NADPH + 2 O2 => 4-Methylpentanal + 2 H2O + NADP+ + Pregnenolone  (mitochondrion)
   Genes: CYP11A1
   Note: reaction sequence mx steps, grouped into single reaction
uses adrenal ferredoxin
NJ

6. Steroid 11-beta-hydroxylase (P45011B11m), EC 1.14.15.4
   11-Deoxycorticosterone + H+ + NADPH + O2 => Corticosterone + H2O + NADP+  (mitochondrion)
   Genes: CYP11B1
   Note: Payne and Hales (2004) Mol Bio of Steroidogenic Enzymes 25(6):947-970
H2O added for balancing
NJ

7. Steroid 11-beta-hydroxylase (P45011B12m), EC 1.14.15.4
   11-Deoxycortisol + H+ + NADPH + O2 => Cortisol + H2O + NADP+  (mitochondrion)
   Genes: CYP11B1
   Note: Payne and Hales (2004) Mol Bio of Steroidogenic Enzymes 25(6):947-970
H2O added for balancing
NJ

8. Steroid 11-beta-hydroxylase (P45011B21m), EC 1.14.15.4
   11-Deoxycorticosterone + H+ + NADPH + 2 O2 => Aldosterone + 2 H2O + NADP+  (mitochondrion)
   Genes: CYP11B2
   Note: Payne and Hales (2004) Mol Bio of Steroidogenic Enzymes 25(6):947-970
H2O added for balancing
grouped reaction - actually 2 step (2 intermediates), but enzyme carries them all out sequentially
NJ

9. Steryl-sulfatase (STS1r), EC 3.1.6.2
   Dehydroepiandrosterone sulfate + H2O => Dehydroepiandrosterone + H+ + Sulfate  (endoplasmic reticulum)
   Genes: STS

10. 3 beta-hydroxysteroid dehydrogenase/delta 5-->4-isomerase type I (HSD3B12r), EC 5.3.3.1
   Dehydroepiandrosterone + NAD+ => Androstenedione + H+ + NADH  (endoplasmic reticulum)
   Genes: HSD3B2
   Note: Microsomal rxn
This is a conglomerated reaction - in actuality there is an intermediate: 
progen-5-ene-3,20,dione (C21H30O2) for pregnenolone
5-androstene-3,17-dione for dhea

11. 17-beta-hydroxysteroid dehydrogenase (HSD17B2r), EC 1.1.1.62
   Androstenedione + H+ + NADH => NAD+ + Testosterone  (endoplasmic reticulum)
   Genes: HSD17B2
   Note: microsomal
NAD as cofactor 
HSD type 2
recheck/confirm comparmentalization - type 1: cytosol, types 2,3: microsomes
NJ

12. aromatase (P45019A2r), EC 1.14.14.1
   NADPH + 2 O2 + Testosterone => Estradiol + Formate + 2 H2O + NADP+  (endoplasmic reticulum)
   Genes: (CYP19A1) or (CYP19A1)
   Note: uniprot - states "membrane bound" - non-specific
acts on androstenedione and testosterone
formate production inferred from cyp P450 review paper Korzekwa J Steroid Biochemistry (1993)  44:367-73-RETURN FOLLOWING DEEPER LIT SEARCH
H2O added for balance purposes - in analogy to other P450 reactions
NJ

13. cytochrome P450 1B1 (P4501B1r), EC 1.14.14.1
   Estradiol + H+ + NADPH + O2 => H2O + 4,17 dihydroxy estradiol + NADP+  (endoplasmic reticulum)
   Genes: CYP1B1
   Note: _4 hydroxylation of 17 beta estradiol
NJ

14. UDP-glucuronosyltransferase 1-10 precursor, microsomal (UGT1A6r), EC 2.4.1.17
   Estradiol + UDP-D-glucuronate => estradiol glucuronide + UDP  (endoplasmic reticulum)
   Genes: (UGT1A10) or (UGT1A8)

15. cytochrome p450 P450 3A43 (P4503A43r), EC 1.14.14.1
   H+ + NADPH + O2 + Testosterone => H2O + NADP+ + w hydroxy testosterone  (endoplasmic reticulum)
   Genes: (CYP3A43) or (CYP3A43) or (CYP3A43)
   Note: omega hydroxylation of testosterone
NJ

16. cytochrome p450 P450 3A7 (P4503A7r)
   H+ + NADPH + O2 + Testosterone => 6 beta hydroxy testosterone + H2O + NADP+  (endoplasmic reticulum)
   Genes: CYP3A7
   Note: _3 beta hydroxylation of testosterone
NJ

17. 3-oxo-5-alpha-steroid 4-dehydrogenase (SR5ARr), EC 1.3.99.5
   H+ + NADPH + Testosterone => 5alpha-Dihydrotestosterone + NADP+  (endoplasmic reticulum)
   Genes: (SRD5A2) or (SRD5A1)
   Note: there are actually two types, but the difference between them lies in optimal pH function - grouped as one reaction at his point to eliminate redundancy. 
NADP known to be cofactor
NJ

18. UDP-glucuronosyltransferase 1-10 precursor, microsomal (UGT1A9r), EC 2.4.1.17
   5alpha-Dihydrotestosterone + UDP-D-glucuronate => 5alpha-Dihydrotestosterone glucuronide + UDP  (endoplasmic reticulum)
   Genes: UGT2B28

19. UDP-glucuronosyltransferase 1-10 precursor, microsomal (UGT1A4r), EC 2.4.1.17
   Testosterone + UDP-D-glucuronate => testosterone glucuronide + UDP  (endoplasmic reticulum)
   Genes: (UGT1A10) or (UGT2B28) or (UGT1A8)

20. testicular 17-beta-hydroxysteroid dehydrogenase (HSD17B3r), EC 1.1.1.62
   Androstenedione + H+ + NADPH => NADP+ + Testosterone  (endoplasmic reticulum)
   Genes: HSD17B3
   Note: microsomal
NADP as cofactor 
HSD type 3
recheck/confirm comparmentalization - type 1: cytosol, types 2,3: microsomes
NJ
NJ

21. aromatase (P45019A1r), EC 1.14.14.1
   Androstenedione + NADPH + 2 O2 => Estrone + Formate + 2 H2O + NADP+  (endoplasmic reticulum)
   Genes: (CYP19A1) or (CYP19A1)
   Note: uniprot - states "membrane bound" - non-specific
formate production inferred from cyp P450 review paper Korzekwa J Steroid Biochemistry (1993)  44:367-73-RETURN FOLLOWING DEEPER LIT SEARCH
H2O added for balance purposes - in analogy to other P450 reactions
NJ

22. testicular 17-beta-hydroxysteroid dehydrogenase (HSD17B7r), EC 1.1.1.62
   Estrone + H+ + NADPH => Estradiol + NADP+  (endoplasmic reticulum)
   Genes: HSD17B7
   Note: microsomal
NADP as cofactor 
HSD type 7
recheck/confirm comparmentalization - type 1: cytosol, types 2,3: microsomes
NJ

23. 17-beta-hydroxysteroid dehydrogenase (HSD17B8r), EC 1.1.1.62
   Estrone + H+ + NADH => Estradiol + NAD+  (endoplasmic reticulum)
   Genes: HSD17B2
   Note: microsomal
NAD as cofactor 
HSD type 2
recheck/confirm comparmentalization - type 1: cytosol, types 2,3: microsomes
NJ

24. UDP-glucuronosyltransferase 1-10 precursor, microsomal (UGT1A1r), EC 2.4.1.17
   Estrone + UDP-D-glucuronate => estrone glucuronide + UDP  (endoplasmic reticulum)
   Genes: (UGT1A10) or (UGT1A8)

25. 3-oxo-5-alpha-steroid 4-dehydrogenase (SR5AR2r), EC 1.3.99.5
   Androstenedione + H+ + NADPH => androstanedione + NADP+  (endoplasmic reticulum)
   Genes: (SRD5A1) or (SRD5A2)
   Evidence: PMID 14643063
   Note: see PMID: 14643063
there are actually two types, but the difference between them lies in optimal pH function - grouped as one reaction at his point to eliminate redundancy. 
NADP known to be cofactor
NJ

26. 3 alpha-hydroxysteroid dehydrogenase (type 3) (HSD3A1r), EC 1.1.1.50
   androstanedione + H+ + NADH <=> Androsterone + NAD+  (endoplasmic reticulum)
   Genes: AKR1C4
   Evidence: PMID 14643063
   Note: Microsomal rxn
see PMID: 14643063
substrate specificity still not clear (nad vs nadp)
NJ

27. 17-beta-hydroxysteroid dehydrogenase (type 7) (HSD17B9r)
   Androsterone + H+ + NADPH + 1.5 O2 => epiandrosterone + 2 H2O + NADP+  (endoplasmic reticulum)
   Genes: HSD17B7
   Evidence: PMID 14643063
   Note: see PMID: 14643063
inferred use of O2 for oxidation - biochemical details have not yet been experimentally elucidated
NJ

28. 3 beta-hydroxysteroid dehydrogenase type 1 (HSD3B2r)
   epiandrosterone + H+ + NADH => androstanedione + H2O + NAD+  (endoplasmic reticulum)
   Genes: HSD3B2
   Evidence: PMID 14643063
   Note: see PMID: 14643063
specific cofactors/etc have not yet been determined - largely inferred
NJ

29. 3 alpha-hydroxysteroid dehydrogenase (type 3) (HSD3A2r), EC 1.1.1.50
   androstanedione + H+ + NADPH <=> Androsterone + NADP+  (endoplasmic reticulum)
   Genes: AKR1C4
   Evidence: PMID 14643063
   Note: Microsomal rxn
see PMID: 14643063
substrate specificity still not clear (nad vs nadp)
NJ

30. UDP-glucuronosyltransferase 1-10 precursor, microsomal (UGT1A3r), EC 2.4.1.17
   Androsterone + UDP-D-glucuronate => androsterone glucuronide + UDP  (endoplasmic reticulum)
   Genes: (UGT2B7) or (UGT1A10) or (UGT2B28) or (UGT1A8) or (UGT2B17)

31. 3 beta-hydroxysteroid dehydrogenase type 1 (HSD3B3r)
   epiandrosterone + H+ + NADPH => androstanedione + H2O + NADP+  (endoplasmic reticulum)
   Genes: HSD3B2
   Evidence: PMID 14643063
   Note: see PMID: 14643063
specific cofactors/etc have not yet been determined - largely inferred
NJ

32. Steryl-sulfatase (STS2r), EC 3.1.6.2
   Estrone 3-sulfate + H2O => Estrone + H+ + Sulfate  (endoplasmic reticulum)
   Genes: STS

33. Steryl-sulfatase (STS3r), EC 3.1.6.2
   cholesterol sulfate + H2O => Cholesterol + H+ + Sulfate  (endoplasmic reticulum)
   Genes: STS

34. Steryl-sulfatase (STS4r), EC 3.1.6.2
   H2O + pregnenolone sulfate => H+ + Pregnenolone + Sulfate  (endoplasmic reticulum)
   Genes: STS

35. 3 beta-hydroxysteroid dehydrogenase/delta 5-->4-isomerase type I (HSD3B11r), EC 5.3.3.1
   NAD+ + Pregnenolone => H+ + NADH + Progesterone  (endoplasmic reticulum)
   Genes: HSD3B2
   Note: Microsomal rxn
This is a conglomerated reaction - in actuality there is an intermediate: 
progen-5-ene-3,20,dione (C21H30O2) for pregnenolone
5-androstene-3,17-dione for dhea

36. Cytochrome P450 17A1 (P45017A3r), EC 1.14.99.9
   H+ + NADPH + O2 + Progesterone => 17alpha-Hydroxyprogesterone + H2O + NADP+  (endoplasmic reticulum)
   Genes: CYP17A1
   Note: ER inferred from lit ref  - RETURN AND CHECK AFTER DEEPER LIT SEARCH
NJ

37. Cytochrome P450 17A1 (P45017A4r), EC 1.14.99.9
   17alpha-Hydroxyprogesterone + H+ + NADPH + 0.5 O2 => Acetaldehyde + Androstenedione + H2O + NADP+  (endoplasmic reticulum)
   Genes: CYP17A1
   Note: ER noted in locuslink ref - RETURN AND CHECK AFTER DEEPER LIT SEARCH
NJ

38. Steroid 21-hydroxylase (P45021A2r), EC 1.14.99.10
   17alpha-Hydroxyprogesterone + H+ + NADPH + O2 => 11-Deoxycortisol + H2O + NADP+  (endoplasmic reticulum)
   Genes: CYP21A2
   Note: aka CYP21B
NJ

39. Steroid 21-hydroxylase (P45021A1r), EC 1.14.99.10
   H+ + NADPH + O2 + Progesterone => 11-Deoxycorticosterone + H2O + NADP+  (endoplasmic reticulum)
   Genes: CYP21A2
   Note: aka CYP21B
NJ

40. Cytochrome P450 17A1 (P45017A1r), EC 1.14.99.9
   H+ + NADPH + O2 + Pregnenolone => 17alpha-Hydroxypregnenolone + H2O + NADP+  (endoplasmic reticulum)
   Genes: CYP17A1
   Note: cytosolic by default - RETURN AND CHECK AFTER DEEPER LIT SEARCH
NJ

41. 3 beta-hydroxysteroid dehydrogenase/delta 5-->4-isomerase type I (HSD3B13r), EC 5.3.3.1
   17alpha-Hydroxypregnenolone + NAD+ => 17alpha-Hydroxyprogesterone + H+ + NADH  (endoplasmic reticulum)
   Genes: HSD3B2
   Note: Microsomal rxn
This is a conglomerated reaction - in actuality there is an intermediate: 
progen-5-ene-3,20,dione (C21H30O2) for pregnenolone
5-androstene-3,17-dione for dhea
HSDB13 added by inference from Payne + Hales Endocrine Reviews (2004) 25(6):947-970
17ahprgnlone -> 17ahprgstrn: the catalysis of this reaction (3rd in HSD3 family that was added) was inferred from above paper
NJ

42. Cytochrome P450 17A1 (P45017A2r), EC 1.14.99.9
   17alpha-Hydroxypregnenolone + H+ + NADPH + 0.5 O2 => Acetaldehyde + Dehydroepiandrosterone + H2O + NADP+  (endoplasmic reticulum)
   Genes: CYP17A1
   Note: ER noted in locuslink ref - RETURN AND CHECK AFTER DEEPER LIT SEARCH
NJ

43. testosterone sulfotransferase (TSTSTERONESULT), EC 2.8.2.2
   3'-Phosphoadenylyl sulfate + Testosterone => H+ + Adenosine 3',5'-bisphosphate + testosterone sulfate  (cytosol)
   Genes: (SULT2A1) or (SULT2A1)

44. UDP-glucuronosyltransferase 1-10 precursor, microsomal (UGT1A10r), EC 2.4.1.17
   Bilirubin + 2 H+ + UDP-D-glucuronate <=> Bilirubin monoglucuronide + UDP  (endoplasmic reticulum)
   Genes: UGT1A8
   Note: bil is taken up by cell - made reversible (actual measurements of deltaG/reversibility not described in literature currently)
NJ

45. UDP-glucuronosyltransferase 1-10 precursor, microsomal (UGT1A2r), EC 2.4.1.17
   Bilirubin + 2 UDP-D-glucuronate => Bilirubin beta-diglucuronide + 2 UDP  (endoplasmic reticulum)
   Genes: (UGT1A10) or (UGT1A8)

46. UDP-glucuronosyltransferase 1-10 precursor, microsomal (UGT1A7r), EC 2.4.1.17
   3alpha-Hydroxy-5beta-androstan-17-one + UDP-D-glucuronate => Etiocholan-3alpha-ol-17-one 3-glucuronide + UDP  (endoplasmic reticulum)
   Genes: (UGT1A10) or (UGT1A8)

47. UDP-glucuronosyltransferase 1-10 precursor, microsomal (UGT1A8r), EC 2.4.1.17
   Estriol c + UDP-D-glucuronate => 16-Glucuronide-estriol + UDP  (endoplasmic reticulum)
   Genes: (UGT2B4) or (UGT1A10) or (UGT2B28) or (UGT1A8)

48. aldo-keto reductase family 1, member C1 (chlordecone reductase; 3-alpha hydroxysteroid dehydrogenase, type I; dihydrodiol dehydrogenase 4) (AKR1C1), EC 1.1.1.149
   H+ + NADPH + Progesterone => 20alpha-Hydroxyprogesterone + NADP+  (cytosol)
   Genes: AKR1C1

49. steroid sulfotransferase (CHSTEROLSULT), EC 2.8.2.2
   Cholesterol + 3'-Phosphoadenylyl sulfate => cholesterol sulfate + H+ + Adenosine 3',5'-bisphosphate  (cytosol)
   Genes: SULT2B1

50. Steryl-sulfatase (STS3), EC 3.1.6.2
   cholesterol sulfate + H2O => Cholesterol + H+ + Sulfate  (cytosol)
   Genes: STS

51. Dehydroepiandrosterone sulfotransferase (DHEASULT), EC 2.8.2.2
   Dehydroepiandrosterone + 3'-Phosphoadenylyl sulfate => Dehydroepiandrosterone sulfate + H+ + Adenosine 3',5'-bisphosphate  (cytosol)
   Genes: (SULT1E1) or (SULT2A1)

52. Steryl-sulfatase (STS1), EC 3.1.6.2
   Dehydroepiandrosterone sulfate + H2O => Dehydroepiandrosterone + H+ + Sulfate  (cytosol)
   Genes: STS

53. Estrogen sulfotransferase (ESTSULT), EC 2.8.2.4
   Estrone + 3'-Phosphoadenylyl sulfate => Estrone 3-sulfate + H+ + Adenosine 3',5'-bisphosphate  (cytosol)
   Genes: (SULT1E1) or (SULT1A1) or (SULT1A1) or (SULT1A1) or (SULT1A1) or (SULT1A1)

54. Steryl-sulfatase (STS2), EC 3.1.6.2
   Estrone 3-sulfate + H2O => Estrone + H+ + Sulfate  (cytosol)
   Genes: STS

55. testicular 17-beta-hydroxysteroid dehydrogenase (HSD17B1), EC 1.1.1.62
   Estrone + H+ + NADPH <=> Estradiol + NADP+  (cytosol)
   Genes: (HSD17B1) or (HSD17B8)
   Note: microsomal
NADP as cofactor 
HSD type 1
recheck/confirm comparmentalization - type 1: cytosol, types 2,3: microsomes
paper ref notes reversibility: Payne and Hales Endocrine Reviews (2004): 25(6): 947-970
NJ

56. 3 beta-hydroxysteroid dehydrogenase/delta 5-->4-isomerase type I (HSD3B11), EC 5.3.3.1
   NAD+ + Pregnenolone => H+ + NADH + Progesterone  (cytosol)
   Genes: HSD3B1
   Note: Microsomal rxn
This is a conglomerated reaction - in actuality there is an intermediate: 
progen-5-ene-3,20,dione (C21H30O2) for pregnenolone
5-androstene-3,17-dione for dhea

57. steroid sulfotransferase (PRGNLONESULT), EC 2.8.2.2
   3'-Phosphoadenylyl sulfate + Pregnenolone => H+ + Adenosine 3',5'-bisphosphate + pregnenolone sulfate  (cytosol)
   Genes: (SULT2A1) or (SULT2B1)

58. Steryl-sulfatase (STS4), EC 3.1.6.2
   H2O + pregnenolone sulfate => H+ + Pregnenolone + Sulfate  (cytosol)
   Genes: STS

Genes: SULT2A1, AKR1C1, SULT2B1, SULT1E1, SULT1A1, HSD11B1, HSD11B2, HSD17B1, HSD17B8, HSD17B2, HSD17B3, HSD17B7, AKR1C4, HSD3B1, HSD3B2, CYP11A1, CYP11B1, CYP11B2, CYP17A1, CYP19A1, CYP1B1, CYP21A2, CYP3A43, CYP3A7, SRD5A1, SRD5A2, STS, UGT1A8, UGT1A10, UGT2B7, UGT2B28, UGT2B17, UGT2B4